SRR9220072.asm1 (Gibbons-Lab/2021_microbiome_course_data): Secondary transporters
Organism: an organism or community that the file does not name
6 reactions and 3 genes.
The model file names no subsystems; reactions are grouped by the subsystem or pathway that their identifiers have in BiGG, VMH, KEGG or MetaCyc, so a group may be only a fragment of its pathway.

1. CELBt2
   Cellobiose [extracellular space] + H+ [extracellular space] -> Cellobiose [cytosol] + H+ [cytosol]
   Genes: k141_4_8

2. 2-dehydro-3-deoxy-D-gluconate transport via proton symport, reversible
   2-Dehydro-3-deoxy-D-gluconate [extracellular space] + H+ [extracellular space] -> 2-Dehydro-3-deoxy-D-gluconate [cytosol] + H+ [cytosol]

3. GALt2_3
   Beta D-Galactose [extracellular space] + H+ [extracellular space] -> Beta D-Galactose [cytosol] + H+ [cytosol]
   Genes: k141_4_8

4. GLCAt2
   Alpha D-glucose [extracellular space] + H+ [extracellular space] -> Alpha D-glucose [cytosol] + H+ [cytosol]
   Genes: k141_4_8

5. D sorbitol transport in via proton symport
   H+ [extracellular space] + D-Sorbitol [extracellular space] -> H+ [cytosol] + D-Sorbitol [cytosol]
   Genes: k141_11_225 or k141_4_8

6. XANt3
   Uracil [extracellular space] + Xanthine [extracellular space] -> Uracil [cytosol] + Xanthine [cytosol]
   Genes: k141_20_317

Genes: k141_4_8, k141_11_225, k141_20_317